Inositol phosphate metabolism - Stenotrophomonas sp. MYb57
KEGG pathway stem00562
Organism: Stenotrophomonas sp. MYb57 (Prokaryotes > Bacteria > other Gammaproteobacteria > Stenotrophomonas)
The steps and any description are KEGG's general ones. This genome's genes are matched to them by orthology.
Class: Metabolism > Carbohydrate metabolism

Reactions:
* 1D-myo-Inositol 3-phosphate => myo-Inositol. 1D-myo-Inositol 3-phosphate + H2O <=> myo-Inositol + Orthophosphate (R01187, EC 3.1.3.25). Catalysed by myo-inositol-1(or 4)-monophosphatase: CLM74_14560.
* 1-Phosphatidyl-D-myo-inositol => Inositol 1-phosphate. 1-Phosphatidyl-D-myo-inositol + H2O <=> Inositol 1-phosphate + 1,2-Diacyl-sn-glycerol (R03332, EC 3.1.4.3). Catalysed by phospholipase C: CLM74_08435.
* Inositol 1-phosphate => myo-Inositol. Inositol 1-phosphate + H2O <=> myo-Inositol + Orthophosphate (R01185, EC 3.1.3.25). Catalysed by myo-inositol-1(or 4)-monophosphatase: CLM74_14560.
* 3-Oxopropanoate => Acetyl-CoA. 3-Oxopropanoate + CoA + NAD+ <=> Acetyl-CoA + CO2 + NADH + H+ (R00705, EC 1.2.1.18, 1.2.1.27). Catalysed by malonate-semialdehyde dehydrogenase (acetylating) / methylmalonate-semialdehyde dehydrogenase: mmsA (CLM74_01175).
* 3-Oxopropanoate => Acetyl-CoA. 3-Oxopropanoate + CoA + NADP+ <=> Acetyl-CoA + CO2 + NADPH + H+ (R00706, EC 1.2.1.18). Catalysed by malonate-semialdehyde dehydrogenase (acetylating) / methylmalonate-semialdehyde dehydrogenase: mmsA.
* Glycerone phosphate => D-Glyceraldehyde 3-phosphate. D-Glyceraldehyde 3-phosphate <=> Glycerone phosphate (R01015, EC 5.3.1.1). Catalysed by triosephosphate isomerase (TIM): CLM74_15020.
* myo-Inositol 4-phosphate => myo-Inositol. myo-Inositol 4-phosphate + H2O <=> myo-Inositol + Orthophosphate (R01186, EC 3.1.3.25). Catalysed by myo-inositol-1(or 4)-monophosphatase: CLM74_14560.
* Phytic acid => D-myo-Inositol 1,2,4,5,6-pentakisphosphate. Phytic acid + H2O <=> D-myo-Inositol 1,2,4,5,6-pentakisphosphate + Orthophosphate (R03371, EC 3.1.3.8). Catalysed by 3-phytase: CLM74_08780.
